Transport, Inner Membrane in Kineococcus radiotolerans SRS30216 = ATCC BAA-149
Subsystem of KBase model GCF_000017305.1, a genome-scale metabolic model of Kineococcus radiotolerans SRS30216 = ATCC BAA-149. It holds 35 reactions and 57 genes.
The model file names no subsystems; reactions are grouped by the subsystem or pathway that their identifiers have in BiGG, VMH, KEGG or MetaCyc, so a group may be only a fragment of its pathway.

- H2O [cytosol] + ATP [cytosol] + Xylose [extracellular space] → ADP [cytosol] + Phosphate [cytosol] + H+ [cytosol] + Xylose [cytosol]. D-xylose transport via ABC system, encoded by KRAD_RS05170 and KRAD_RS05175 and KRAD_RS05180.
- Phosphoenolpyruvate [cytosol] + GLUM [extracellular space] ⇌ Pyruvate [cytosol] + D-Glucosamine phosphate [cytosol]. D-glucosamine transport via PEP:Pyr PTS, encoded by KRAD_RS03355.
- Phosphoenolpyruvate [cytosol] + D-Fructose [extracellular space] ⇌ Pyruvate [cytosol] + D-fructose-1-phosphate [cytosol]. D-fructose transport via PEP:Pyr PTS, encoded by KRAD_RS03365 and KRAD_RS03355 and KRAD_RS03370.
- Phosphoenolpyruvate [cytosol] + D-Mannitol [extracellular space] ⇌ Pyruvate [cytosol] + D-mannitol-1-phosphate [cytosol]. mannitol transport via PEP:Pyr PTS, encoded by KRAD_RS03355.
- Phosphoenolpyruvate [cytosol] + Maltose [extracellular space] ⇌ Pyruvate [cytosol] + maltose-6-phosphate [cytosol]. maltose transport via PEP:Pyr PTS, encoded by KRAD_RS03355.
- Phosphoenolpyruvate [cytosol] + Sucrose [extracellular space] ⇌ Pyruvate [cytosol] + 6-Phosphosucrose [cytosol]. sucrose transport via PEP:Pyr PTS, encoded by KRAD_RS03355.
- Phosphoenolpyruvate [cytosol] + Dulcose [extracellular space] ⇌ Pyruvate [cytosol] + Galactitol 1-phosphate [cytosol]. Galactitol transport via PEP:Pyr PTS, encoded by KRAD_RS03355.
- Phosphoenolpyruvate [cytosol] + N-Acetyl-D-glucosamine [extracellular space] ⇌ Pyruvate [cytosol] + N-Acetyl-D-glucosamine 6-phosphate [cytosol]. N-Acetyl-D-glucosamine transport via PEP:Pyr PTS, encoded by KRAD_RS03355.
- Phosphoenolpyruvate [cytosol] + Ursin [extracellular space] ⇌ Pyruvate [cytosol] + Arbutin-6P [cytosol]. arbutin transport via PEP:Pyr PTS, encoded by KRAD_RS03355.
- Phosphoenolpyruvate [cytosol] + Sorbitol [extracellular space] ⇌ Pyruvate [cytosol] + Sorbitol 6-phosphate [cytosol]. D-sorbitol transport via PEP:Pyr PTS, encoded by KRAD_RS03355.
- Phosphoenolpyruvate [cytosol] + D-Mannose [extracellular space] ⇌ Pyruvate [cytosol] + D-mannose-6-phosphate [cytosol]. D-mannose transport via PEP:Pyr PTS, encoded by KRAD_RS03355.
- D-Glucose [extracellular space] + Phosphoenolpyruvate [cytosol] ⇌ Pyruvate [cytosol] + D-glucose-6-phosphate [cytosol]. D-glucose transport via PEP:Pyr PTS, encoded by KRAD_RS03355.
- Phosphoenolpyruvate [cytosol] + TRHL [extracellular space] ⇌ Pyruvate [cytosol] + Trehalose 6-phosphate [cytosol]. trehalose transport via PEP:Pyr PTS, encoded by KRAD_RS03355.
- H2O [cytosol] + ATP [cytosol] + Glycerol-3-phosphate [extracellular space] → ADP [cytosol] + Phosphate [cytosol] + H+ [cytosol] + Glycerol-3-phosphate [cytosol]. ATP phosphohydrolase (glycerol-3-phosphate-importing) (EC 3.6.3.20, 7.6.2.j), encoded by (KRAD_RS06545 and KRAD_RS00620) or KRAD_RS09675 or KRAD_RS16665.
- H2O [cytosol] + ATP [cytosol] + L-Leucine [extracellular space] → ADP [cytosol] + Phosphate [cytosol] + H+ [cytosol] + L-Leucine [cytosol]. nonpolar-amino-acid-transporting ATPase (EC 3.6.3.22), encoded by KRAD_RS19285 or KRAD_RS19265 or KRAD_RS19275 or KRAD_RS19280 or KRAD_RS19270.
- H2O [cytosol] + ATP [cytosol] + L-Methionine [extracellular space] → ADP [cytosol] + Phosphate [cytosol] + L-Methionine [cytosol] + H+ [cytosol]. nonpolar-amino-acid-transporting ATPase (EC 3.6.3.22), encoded by KRAD_RS15680 and KRAD_RS15670.
- H2O [cytosol] + ATP [cytosol] + ethanesulfonate [extracellular space] → ADP [cytosol] + Phosphate [cytosol] + H+ [cytosol] + ethanesulfonate [cytosol]. ethanesulfonate transport via ABC system, encoded by KRAD_RS08945 and KRAD_RS08950 and KRAD_RS08955 and KRAD_RS11670 and KRAD_RS11680.
- H2O [cytosol] + ATP [cytosol] + Taurine [extracellular space] → ADP [cytosol] + Phosphate [cytosol] + H+ [cytosol] + Taurine [cytosol]. ATP phosphohydrolase (taurine-importing) (EC 3.6.3.36, 3.A.1.17.-), encoded by (KRAD_RS08945 and KRAD_RS08950 and KRAD_RS08955 and KRAD_RS11670 and KRAD_RS11680) or (KRAD_RS04570 and KRAD_RS24335).
- H2O [cytosol] + ATP [cytosol] + D-Methionine [extracellular space] → ADP [cytosol] + Phosphate [cytosol] + H+ [cytosol] + D-Methionine [cytosol]. D-methionine transport via ABC system (EC 7.4.2.j), encoded by KRAD_RS15680 and KRAD_RS15670.
- H2O [cytosol] + ATP [cytosol] + L-Arabinose [extracellular space] → ADP [cytosol] + Phosphate [cytosol] + H+ [cytosol] + L-Arabinose [cytosol]. L-arabinose transport via ABC system, encoded by KRAD_RS19320 or KRAD_RS19330.
- H2O [cytosol] + ATP [cytosol] + Amylotriose [extracellular space] → ADP [cytosol] + Phosphate [cytosol] + H+ [cytosol] + Amylotriose [cytosol]. ATP phosphohydrolase (disaccharide-importing) (EC 3.6.3.18), encoded by KRAD_RS05525 and KRAD_RS00625 and KRAD_RS05530 and KRAD_RS05535 and KRAD_RS05520 and KRAD_RS13390 and KRAD_RS11780 and KRAD_RS13395 and KRAD_RS13385 and KRAD_RS13790 and KRAD_RS00630 and KRAD_RS13795 and KRAD_RS15265 and KRAD_RS13800 and KRAD_RS00615.
- H2O [cytosol] + ATP [cytosol] + Maltose [extracellular space] → ADP [cytosol] + Phosphate [cytosol] + H+ [cytosol] + Maltose [cytosol]. Maltose-ABC transport (EC 3.6.3.18, 3.6.3.19, 3.A.1.1.-), encoded by (KRAD_RS05520 and KRAD_RS00615) or (KRAD_RS10610 and KRAD_RS10600 and KRAD_RS10605 and KRAD_RS08170) or (KRAD_RS05525 and KRAD_RS00625 and KRAD_RS05530 and KRAD_RS05535 and KRAD_RS13390 and KRAD_RS13385 and KRAD_RS13395 and KRAD_RS11780 and KRAD_RS13790 and KRAD_RS00630 and KRAD_RS13795 and KRAD_RS15265 and KRAD_RS13800).
- H2O [cytosol] + ATP [cytosol] + Isethionate [extracellular space] → ADP [cytosol] + Phosphate [cytosol] + H+ [cytosol] + Isethionate [cytosol]. Isethionate transport via ABC system, encoded by KRAD_RS08945 and KRAD_RS08950 and KRAD_RS08955 and KRAD_RS11670 and KRAD_RS11680.
- H2O [cytosol] + ATP [cytosol] + butanesulfonate [extracellular space] → ADP [cytosol] + Phosphate [cytosol] + H+ [cytosol] + butanesulfonate [cytosol]. butanesulfonate transport via ABC system, encoded by KRAD_RS08945 and KRAD_RS08950 and KRAD_RS08955 and KRAD_RS11670 and KRAD_RS11680.
- H2O [cytosol] + ATP [cytosol] + BET [extracellular space] → ADP [cytosol] + Phosphate [cytosol] + H+ [cytosol] + BET [cytosol]. Glycine betaine transport via ABC system (EC 3.A.1.12.-), encoded by (KRAD_RS04630 and KRAD_RS08385) or KRAD_RS04615 or KRAD_RS04620.
- Formate [extracellular space] + H+ [extracellular space] ⇌ Formate [cytosol] + H+ [cytosol]. formate transport in via proton symport, encoded by KRAD_RS16455.
- H2O [cytosol] + ATP [cytosol] + L-Proline [extracellular space] → ADP [cytosol] + Phosphate [cytosol] + H+ [cytosol] + L-Proline [cytosol]. nonpolar-amino-acid-transporting ATPase (EC 3.6.3.22), encoded by (KRAD_RS04630 and KRAD_RS08385) or KRAD_RS04615.
- Mn2+ [extracellular space] + H+ [extracellular space] → Mn2+ [cytosol] + H+ [cytosol]. manganese transport in via proton symport (EC 2.A.55.-.-), encoded by KRAD_RS08900.
- H2O [cytosol] + ATP [cytosol] + D-Ribose [extracellular space] → ADP [cytosol] + Phosphate [cytosol] + H+ [cytosol] + D-Ribose [cytosol]. monosaccharide-transporting ATPase (EC 3.6.3.17), encoded by KRAD_RS15295 and KRAD_RS14150 and KRAD_RS14155 and KRAD_RS15290.
- H2O [cytosol] + ATP [cytosol] + Sulfoacetate [extracellular space] → ADP [cytosol] + Phosphate [cytosol] + H+ [cytosol] + Sulfoacetate [cytosol]. sulfoacetate transport via ABC system, encoded by KRAD_RS08945 and KRAD_RS08950 and KRAD_RS08955 and KRAD_RS11670 and KRAD_RS11680.
- H2O [cytosol] + ATP [cytosol] + Maltohexaose [extracellular space] → ADP [cytosol] + Phosphate [cytosol] + H+ [cytosol] + Maltohexaose [cytosol]. maltohexaose transport via ABC system, encoded by (KRAD_RS05530 and KRAD_RS13390 and KRAD_RS00630 and KRAD_RS13795) or (KRAD_RS05525 and KRAD_RS00625 and KRAD_RS11780 and KRAD_RS13395 and KRAD_RS13790 and KRAD_RS15265) or (KRAD_RS05520 and KRAD_RS00615) or (KRAD_RS13800 and KRAD_RS05535 and KRAD_RS13385).
- H2O [cytosol] + ATP [cytosol] + L-Isoleucine [extracellular space] → ADP [cytosol] + Phosphate [cytosol] + H+ [cytosol] + L-Isoleucine [cytosol]. nonpolar-amino-acid-transporting ATPase (EC 3.6.3.22), encoded by KRAD_RS19285 or KRAD_RS19265 or KRAD_RS19275 or KRAD_RS19280 or KRAD_RS19270.
- H2O [cytosol] + ATP [cytosol] + methanesulfonate [extracellular space] → ADP [cytosol] + Phosphate [cytosol] + H+ [cytosol] + methanesulfonate [cytosol]. methanesulfonate transport via ABC system, encoded by KRAD_RS08945 and KRAD_RS08950 and KRAD_RS08955 and KRAD_RS11670 and KRAD_RS11680.
- H2O [cytosol] + ATP [cytosol] + L-Valine [extracellular space] → ADP [cytosol] + Phosphate [cytosol] + H+ [cytosol] + L-Valine [cytosol]. nonpolar-amino-acid-transporting ATPase (EC 3.6.3.22), encoded by KRAD_RS19285 or KRAD_RS19265 or KRAD_RS19275 or KRAD_RS19280 or KRAD_RS19270.
- H2O [cytosol] + ATP [cytosol] + Thiamin [extracellular space] → ADP [cytosol] + Phosphate [cytosol] + H+ [cytosol] + Thiamin [cytosol]. thiamine transport via ABC system (EC 7.6.2.p), encoded by KRAD_RS12660 and KRAD_RS12655.